Pathway: 2-Oxocarboxylic acid metabolism - Helicobacter pylori BM012S
KEGG pathway hez01210
Organism: Helicobacter pylori BM012S (Prokaryotes > Bacteria > Campylobacterota > Helicobacter)
The steps and any description are KEGG's general ones. This genome's genes are matched to them by orthology.
Class: Pathway map

2-Oxocarboxylic acids, also called 2-oxo acids and alpha-keto acids, are the most elementary set of metabolites that includes pyruvate (2-oxopropanoate), 2-oxobutanoate, oxaloacetate (2-oxosuccinate) and 2-oxoglutarate. This diagram illustrates the architecture of chain extension and modification reaction modules for 2-oxocarboxylic acids. The chain extension module RM001 is a tricarboxylic pathway where acetyl-CoA derived carbon is used to extend the chain length by one. The chain modification modules RM002 (including RM032) and RM033, together with a reductive amination step (RC00006 or RC00036), generate basic and branched-chain amino acids, respectively. The modification module RM030 is used in the biosynthesis of glucosinolates, a class of plant secondary metabolites, for conversion to oxime followed by addition of thio-glucose moiety. Furthermore, the chain extension from 2-oxoadipate to 2-oxosuberate is followed by coenzyme B biosynthesis in methonogenic archaea.

Citrate cycle, first carbon oxidation, oxaloacetate => 2-oxoglutarate (module M00010, complete in this genome)
1) Oxaloacetate + Acetyl-CoA => Citrate. Citrate + CoA <=> Acetyl-CoA + H2O + Oxaloacetate (R00351, EC 2.3.3.1). Catalysed by citrate synthase: U064_0027.
2) Citrate => Isocitrate. Citrate <=> cis-Aconitate + H2O (R01325, EC 4.2.1.3). Catalysed by aconitate hydratase 2 / 2-methylisocitrate dehydratase: U064_1088. Then: Isocitrate <=> cis-Aconitate + H2O (R01900, EC 4.2.1.3). Catalysed by aconitate hydratase 2 / 2-methylisocitrate dehydratase: U064_1088. Alternatively: Citrate <=> Isocitrate (R01324, EC 4.2.1.3). Catalysed by aconitate hydratase 2 / 2-methylisocitrate dehydratase: U064_1088.
3) Isocitrate => 2-Oxoglutarate. Isocitrate + NADP+ <=> Oxalosuccinate + NADPH + H+ (R01899, EC 1.1.1.42). Catalysed by isocitrate dehydrogenase: U064_0028. Then: Oxalosuccinate <=> 2-Oxoglutarate + CO2 (R00268, EC 1.1.1.42). Catalysed by isocitrate dehydrogenase: U064_0028. Alternatively: Isocitrate + NADP+ <=> 2-Oxoglutarate + CO2 + NADPH + H+ (R00267, EC 1.1.1.42). Catalysed by isocitrate dehydrogenase: U064_0028.

Valine/isoleucine biosynthesis, pyruvate => valine / 2-oxobutanoate => isoleucine (module M00019, partly present)
1) Pyruvate => (S)-2-Acetolactate. Reaction R00226. No gene is listed for this step.
2) (S)-2-Acetolactate <=> 3-Hydroxy-3-methyl-2-oxobutanoic acid (R05071, EC 1.1.1.86). Catalysed by ketol-acid reductoisomerase: U064_0675.
3) 3-Hydroxy-3-methyl-2-oxobutanoic acid => (R)-2,3-Dihydroxy-3-methylbutanoate. (R)-2,3-Dihydroxy-3-methylbutanoate + NADP+ <=> 3-Hydroxy-3-methyl-2-oxobutanoic acid + NADPH + H+ (R04440, EC 1.1.1.86). Catalysed by ketol-acid reductoisomerase: U064_0675.
* Alternative to steps 2-3: (S)-2-Acetolactate => (R)-2,3-Dihydroxy-3-methylbutanoate. (R)-2,3-Dihydroxy-3-methylbutanoate + NADP+ <=> (S)-2-Acetolactate + NADPH + H+ (R04439, EC 1.1.1.86). Catalysed by ketol-acid reductoisomerase: U064_0675.
4) (R)-2,3-Dihydroxy-3-methylbutanoate => 3-Methyl-2-oxobutanoic acid. Reaction R04441. No gene is listed for this step.
5) 3-Methyl-2-oxobutanoic acid <=> L-Valine. L-Valine + 2-Oxoglutarate <=> 3-Methyl-2-oxobutanoic acid + L-Glutamate (R01214, EC 2.6.1.42). Catalysed by branched-chain amino acid aminotransferase: U064_1494.
6) New starting compound: 2-Oxobutanoate => (S)-2-Aceto-2-hydroxybutanoate. Reaction R08648. No gene is listed for this step.
7) (S)-2-Aceto-2-hydroxybutanoate <=> (R)-3-Hydroxy-3-methyl-2-oxopentanoate (R05069, EC 1.1.1.86). Catalysed by ketol-acid reductoisomerase: U064_0675.
8) (R)-3-Hydroxy-3-methyl-2-oxopentanoate => (R)-2,3-Dihydroxy-3-methylpentanoate. (R)-2,3-Dihydroxy-3-methylpentanoate + NADP+ <=> (R)-3-Hydroxy-3-methyl-2-oxopentanoate + NADPH + H+ (R05068, EC 1.1.1.86). Catalysed by ketol-acid reductoisomerase: U064_0675.
9) (R)-2,3-Dihydroxy-3-methylpentanoate => (S)-3-Methyl-2-oxopentanoic acid. Reaction R05070. No gene is listed for this step.
10) (S)-3-Methyl-2-oxopentanoic acid <=> L-Isoleucine. L-Isoleucine + 2-Oxoglutarate <=> (S)-3-Methyl-2-oxopentanoic acid + L-Glutamate (R02199, EC 2.6.1.42). Catalysed by branched-chain amino acid aminotransferase: U064_1494.

Further reactions
* L-Aspartate => 4-Phospho-L-aspartate. ATP + L-Aspartate <=> ADP + 4-Phospho-L-aspartate (R00480, EC 2.7.2.4). Catalysed by aspartate kinase: U064_0118.
* 4-Phospho-L-aspartate => L-Aspartate 4-semialdehyde. L-Aspartate 4-semialdehyde + Orthophosphate + NADP+ <=> 4-Phospho-L-aspartate + NADPH + H+ (R02291, EC 1.2.1.11). Catalysed by aspartate-semialdehyde dehydrogenase: U064_0162.
* Links 2-Oxoglutarate + L-Phenylalanine and L-Glutamate + Phenylpyruvate. L-Phenylalanine + 2-Oxoglutarate <=> Phenylpyruvate + L-Glutamate (R00694, EC 2.6.1.1). Catalysed by aspartate aminotransferase: U064_0981.
* Links 2-Oxoglutarate + L-Tyrosine and L-Glutamate + 3-(4-Hydroxyphenyl)pyruvate. L-Tyrosine + 2-Oxoglutarate <=> 3-(4-Hydroxyphenyl)pyruvate + L-Glutamate (R00734, EC 2.6.1.1). Catalysed by aspartate aminotransferase: U064_0981.
* 2-Oxoglutarate => Succinyl-CoA. 2 Reduced ferredoxin + Succinyl-CoA + CO2 + 2 H+ <=> 2 Oxidized ferredoxin + 2-Oxoglutarate + CoA (R01197, EC 1.2.7.11, 1.2.7.3). Catalysed by 2-oxoglutarate/2-oxoacid ferredoxin oxidoreductase subunit alpha: U064_0899; 2-oxoglutarate/2-oxoacid ferredoxin oxidoreductase subunit beta: U064_0900; 2-oxoglutarate ferredoxin oxidoreductase subunit delta: U064_0898; 2-oxoglutarate ferredoxin oxidoreductase subunit gamma: U064_0901.
* Pyruvate => Acetyl-CoA. 2 Reduced ferredoxin + Acetyl-CoA + CO2 + 2 H+ <=> 2 Oxidized ferredoxin + Pyruvate + CoA (R01196, EC 1.2.7.1, 1.2.7.11). Catalysed by pyruvate ferredoxin oxidoreductase alpha subunit: U064_1431; pyruvate ferredoxin oxidoreductase beta subunit: U064_1432; pyruvate ferredoxin oxidoreductase delta subunit: U064_1430; pyruvate ferredoxin oxidoreductase gamma subunit: U064_1429; 2-oxoglutarate/2-oxoacid ferredoxin oxidoreductase subunit alpha: U064_0899; 2-oxoglutarate/2-oxoacid ferredoxin oxidoreductase subunit beta: U064_0900.
* Pyruvate => Acetyl-CoA. Pyruvate + CoA + Oxidized flavodoxin <=> Acetyl-CoA + CO2 + Reduced flavodoxin (R10866, EC 1.2.8.1). Catalysed by pyruvate synthase (flavodoxin) subunit B: U064_1432; pyruvate synthase (flavodoxin) subunit C: U064_1429; pyruvate synthase (flavodoxin) subunit D: U064_1430.
* 2-Oxobutanoate => Propanoyl-CoA. 2 Oxidized ferredoxin + 2-Oxobutanoate + CoA <=> 2 Reduced ferredoxin + Propanoyl-CoA + CO2 + 2 H+ (R01199, EC 1.2.7.1). Catalysed by pyruvate ferredoxin oxidoreductase alpha subunit: U064_1431; pyruvate ferredoxin oxidoreductase beta subunit: U064_1432; pyruvate ferredoxin oxidoreductase delta subunit: U064_1430; pyruvate ferredoxin oxidoreductase gamma subunit: U064_1429.
* 2-Oxobutanoate <=> (S)-2-Aminobutanoate. (S)-2-Aminobutanoate + 2-Oxoglutarate <=> 2-Oxobutanoate + L-Glutamate (R10991, EC 2.6.1.42). Catalysed by branched-chain amino acid aminotransferase: U064_1494.
* Oxaloacetate <=> L-Aspartate. L-Aspartate + 2-Oxoglutarate <=> Oxaloacetate + L-Glutamate (R00355, EC 2.6.1.1). Catalysed by aspartate aminotransferase: U064_0981.
* 4-Methyl-2-oxopentanoate <=> L-Leucine. L-Leucine + 2-Oxoglutarate <=> 4-Methyl-2-oxopentanoate + L-Glutamate (R01090, EC 2.6.1.42). Catalysed by branched-chain amino acid aminotransferase: U064_1494.
* Links 2-Oxo-5-methylthiopentanoic acid and Homomethionine. 2-Oxo-5-methylthiopentanoic acid + L-Amino acid <=> Homomethionine + 2-Oxo acid (R08622, EC 2.6.1.-). Catalysed by branched-chain amino acid aminotransferase: U064_1494.
* Links 2-Oxo-6-methylthiohexanoic acid and Dihomomethionine. 2-Oxo-6-methylthiohexanoic acid + L-Amino acid <=> Dihomomethionine + 2-Oxo acid (R08626, EC 2.6.1.-). Catalysed by branched-chain amino acid aminotransferase: U064_1494.

Modules complete in this genome
* Citrate cycle, first carbon oxidation, oxaloacetate => 2-oxoglutarate (M00010)
* Pyruvate oxidation, pyruvate => acetyl-CoA (M00307)

Related pathways
* Citrate cycle (TCA cycle); Arginine biosynthesis; Alanine, aspartate and glutamate metabolism; Glycine, serine and threonine metabolism; Cysteine and methionine metabolism; Valine, leucine and isoleucine biosynthesis; Lysine biosynthesis; Pyruvate metabolism; Propanoate metabolism; Methane metabolism
